Glycerophospholipid metabolism in Bacillus thuringiensis Bt407
Subsystem of Path2Models BMID000000142354, a genome-scale metabolic model of Bacillus thuringiensis Bt407. It holds 24 reactions and 24 genes.
The model assigns no subsystems; reactions are grouped by the KEGG pathway of their KEGG reaction, so a group may be only a fragment of its pathway. Arrows are two-way because the pipeline did not curate directions.

1. CDP-diacylglycerol:L-serine 3-phosphatidyltransferase, EC 2.7.8.8
   H(+) + CMP + 3-sn-phosphatidyl-L-serine <-> a CDP-diacylglycerol + L-serine  (intracellular)
   Genes: BTB_c10210 or BTB_c14580

2. CTP:phosphatidate cytidyltransferase, EC 2.7.7.41
   H(+) + diphosphate(3-) + a CDP-diacylglycerol <-> H(+) + a 1,2-diacylglycerol-3-phosphate + CTP(3-)  (intracellular)
   Genes: BTB_c39470

3. acyl-CoA:1-acyl-sn-glycerol-3-phosphate 2-O-acyltransferase, EC 2.3.1.51
   a 1,2-diacylglycerol-3-phosphate + CoA <-> 1-acyl-sn-glycerol 3-phosphate + acyl-CoA  (intracellular)
   Genes: BTB_c02320 or BTB_c22720

4. acyl-CoA:sn-glycerol-3-phosphate 1-O-acyltransferase, EC 2.3.1.15
   CoA + 1-acyl-sn-glycerol 3-phosphate <-> acyl-CoA + sn-glycerol 3-phosphate(2-)  (intracellular)
   Genes: BTB_c36840 or BTB_c39790

5. Phosphatidylglycerol cholinephosphohydrolase, EC 3.1.4.3
   H2O + sn-glycerol 3-phosphate(2-) <-> H(+) + 1,2-diacyl-sn-glycerol + sn-glycerol 3-phosphate(2-)  (intracellular)
   Genes: BTB_c06910

6. ATP:1,2-diacylglycerol 3-phosphotransferase, EC 2.7.1.107
   H(+) + a 1,2-diacylglycerol-3-phosphate + ADP <-> ATP + 1,2-diacyl-sn-glycerol  (intracellular)
   Genes: BTB_c44430

7. Phosphatidylcholine cholinephosphohydrolase, EC 3.1.4.3
   H(+) + choline phosphate + 1,2-diacyl-sn-glycerol <-> a 1,2-diacyl-sn-glycero-3-phosphocholine + H2O  (intracellular)
   Genes: BTB_c06910

8. Phosphatidylethanolamine ethanolaminephosphohydrolase, EC 3.1.4.3
   H2O + sn-glycero-3-phosphoethanolamine zwitterion <-> phosphoethanolamine + 1,2-diacyl-sn-glycerol  (intracellular)
   Genes: BTB_c06910

9. 1,2-diacyl-sn-glycerol 3-phosphate phosphohydrolase, EC 3.1.3.4, 3.1.3.81
   1,2-diacyl-sn-glycerol + phosphate <-> a 1,2-diacylglycerol-3-phosphate + H2O  (intracellular)
   Genes: BTB_c44430

10. CTP:1,2-diacyl-sn-glycerol 3-phosphotransferase, EC 2.7.1.174
   H(+) + a 1,2-diacylglycerol-3-phosphate + CDP <-> 1,2-diacyl-sn-glycerol + CTP(3-)  (intracellular)
   Genes: BTB_c44430

11. sn-Glycero-3-phosphoethanolamine glycerophosphohydrolase, EC 3.1.4.2, 3.1.4.46
   H2O + sn-glycero-3-phosphoethanolamine zwitterion <-> H(+) + ethanolamine + sn-glycerol 3-phosphate(2-)  (intracellular)
   Genes: BTB_c06060 or BTB_c27820 or BTB_c35640 or BTB_c43100 or BTB_c55740

12. L-1-phosphatidylethanolamine:L-serine phosphatidyltransferase, EC 2.7.8.29
   ethanolamine + 3-sn-phosphatidyl-L-serine <-> sn-glycero-3-phosphoethanolamine zwitterion + L-serine  (intracellular)
   Genes: BTB_c44800

13. 1-Acyl-sn-glycero-3-phosphoethanolamine aldehydohydrolase, EC 3.1.1.5
   H2O + 1-acyl-sn-glycero-3-phosphoethanolamine <-> H(+) + sn-glycero-3-phosphoethanolamine zwitterion + fatty acid anion  (intracellular)
   Genes: BTB_c49120

14. L-2-Lysophosphatidylethanolamine aldehydohydrolase, EC 3.1.1.5
   H2O + 2-acyl-sn-glycero-3-phosphoethanolamine <-> sn-glycero-3-phosphoethanolamine zwitterion + fatty acid anion  (intracellular)
   Genes: BTB_c49120

15. R02744, EC 3.1.1.5
   H2O + 2-acylglycerophosphocholine <-> H(+) + L-alpha-glycerophosphocholine + fatty acid anion  (intracellular)
   Genes: BTB_c49120

16. 1-Acyl-sn-glycero-3-phosphocholine acylhydrolase, EC 3.1.1.4, 3.1.1.5
   H2O + 1-acylglycerophosphocholine <-> L-alpha-glycerophosphocholine + fatty acid anion  (intracellular)
   Genes: BTB_c49120

17. sn-Glycero-3-phosphocholine glycerophosphohydrolase, EC 3.1.4.2, 3.1.4.46
   H2O + L-alpha-glycerophosphocholine <-> H(+) + sn-glycerol 3-phosphate(2-) + choline  (intracellular)
   Genes: BTB_c06060 or BTB_c27820 or BTB_c35640 or BTB_c43100 or BTB_c55740

18. sn-Glycerol-3-phosphate:NAD+ 2-oxidoreductase, EC 1.1.1.261, 1.1.1.8, 1.1.1.94
   H(+) + NADH(2-) + glycerone phosphate <-> sn-glycerol 3-phosphate(2-) + NAD(+)  (intracellular)
   Genes: BTB_c15460

19. sn-Glycerol-3-phosphate:NADP+ 2-oxidoreductase, EC 1.1.1.261, 1.1.1.94
   H(+) + NADPH + glycerone phosphate <-> NADP(+) + sn-glycerol 3-phosphate(2-)  (intracellular)
   Genes: BTB_c15460

20. sn-Glycerol-3-phosphate:(acceptor) 2-oxidoreductase, EC 1.1.5.3, 1.1.99.5
   H(+) + sn-glycerol 3-phosphate(2-) + FAD <-> H(+) + FADH2 + glycerone phosphate  (intracellular)
   Genes: BTB_c10930

21. CDP-diacylglycerol:sn-glycerol-3-phosphate 3-phosphatidyltransferase, EC 2.7.8.5
   H(+) + CMP + 3-(3-sn-phosphatidyl)-sn-glycerol 1-phosphate <-> a CDP-diacylglycerol + sn-glycerol 3-phosphate(2-)  (intracellular)
   Genes: BTB_c38540

22. CDP-diacylglycerol:phosphatidylglycerol 3-phosphatidyltransferase, EC 2.7.8.-, 2.7.8.5
   H(+) + CMP + a cardiolipin <-> a CDP-diacylglycerol + sn-glycerol 3-phosphate(2-)  (intracellular)
   Genes: BTB_c06400 or BTB_c12440 or BTB_c17860 or BTB_c21090 or BTB_c55480

23. R07390, EC 2.7.8.-
   alditol + a cardiolipin <-> 2 sn-glycerol 3-phosphate(2-)  (intracellular)
   Genes: BTB_c06400 or BTB_c12440 or BTB_c17860 or BTB_c21090 or BTB_c55480

24. Phsophatidyl-L-serine carboxy-lyase, EC 4.1.1.65
   H(+) + 3-sn-phosphatidyl-L-serine <-> CO(2) + sn-glycero-3-phosphoethanolamine zwitterion  (intracellular)
   Genes: BTB_c44800